Aromatic Compounds Degradation, Nicotinic acid pathway in an organism or community that the file does not name
Subsystem of SRR9219980.asm1 (Gibbons-Lab/2021_microbiome_course_data), a genome-scale metabolic model of an organism or community that the file does not name. It holds 6 reactions and 1 gene.
The model file names no subsystems; reactions are grouped by the subsystem or pathway that their identifiers have in BiGG, VMH, KEGG or MetaCyc, so a group may be only a fragment of its pathway.

reaction | equation | compartment | EC | gene rule | PMID
Nicotinic acid 6 Hydroxylase | Nicotinate + 0.5 O2 => 6-Hydroxynicotinate | cytosol | - | k141_29_20 | -
6 hydroxynicotinic acid monooxygenase | 6-Hydroxynicotinate + 2 H+ + NADH + O2 => CO2 + 2,5-Dihydroxypyridine + H2O + NAD+ | cytosol | 1.14.13.114 | - | -
2 5 dihydroxypyridine dioxygenase | 2,5-Dihydroxypyridine + O2 => H+ + N-Formyl maleamic acid | cytosol | 1.13.11.9 | - | -
N Formyl maleate deformylase | H2O + N-Formyl maleamic acid => Formate + H+ + Maleamate | cytosol | 3.5.1.106 | - | -
Pyrazinamidase | H2O + Maleamate => Maleate + Ammonium | cytosol | 3.5.1.107 | - | -
Maleate cis trans isomerase | Maleate <=> Fumarate | cytosol | 5.2.1.1 | - | -